KBase model GCF_000214785.1: Reactions with no subsystem (part 2 of 2)
Organism: Lactobacillus kefiranofaciens subsp. kefiranofaciens
229 reactions and 159 genes.

reaction | equation | compartment | EC | gene rule | PMID
4-methyl-hexanoyl-ACP:malonyl-[acyl-carrier-protein] C-acyltransferase (decarboxylating) | Malonyl-acyl-carrierprotein- + 4-methyl-hexanoyl-ACP => CO2 + ACP + 6-methyl-3-oxo-octanoyl-ACP | cytosol | 2.3.1.0 | WANG_RS11585 and WANG_RS09560 and WANG_RS09580 | -
6-methyl-3-oxo-octanoyl-ACP:NADP+ oxidoreductase | NADPH + H+ + 6-methyl-3-oxo-octanoyl-ACP <=> NADP + 6-methyl-3-hydroxy-octanoyl-ACP | cytosol | 1.1.1.0 | WANG_RS09575 | -
6-methyl-3-hydroxy-octanoyl-ACP hydro-lyase | 6-methyl-3-hydroxy-octanoyl-ACP => H2O + 6-methyl-trans-oct-2-enoyl-ACP | cytosol | 4.2.1.0 | - | -
6-methyl-trans-oct-2-enoyl-ACP:NAD+ oxidoreductase (A-specific) | NADH + H+ + 6-methyl-trans-oct-2-enoyl-ACP => NAD + 6-methyl-octanoyl-ACP | cytosol | 1.3.1.0 | WANG_RS09610 | -
6-methyl-octanoyl-ACP:malonyl-[acyl-carrier-protein] C-acyltransferase (decarboxylating) | Malonyl-acyl-carrierprotein- + 6-methyl-octanoyl-ACP => CO2 + ACP + 8-methyl-3-oxo-decanoyl-ACP | cytosol | 2.3.1.0 | WANG_RS11585 and WANG_RS09580 and WANG_RS09560 | -
8-methyl-3-oxo-decanoyl-ACP:NADP+ oxidoreductase | NADPH + H+ + 8-methyl-3-oxo-decanoyl-ACP <=> NADP + 8-methyl-3-hydroxy-decanoyl-ACP | cytosol | 1.1.1.0 | WANG_RS09575 | -
8-methyl-3-hydroxy-decanoyl-ACP hydro-lyase | 8-methyl-3-hydroxy-decanoyl-ACP => H2O + 8-methyl-trans-dec-2-enoyl-ACP | cytosol | 4.2.1.0 | - | -
8-methyl-trans-dec-2-enoyl-ACP:NAD+ oxidoreductase (A-specific) | NADH + H+ + 8-methyl-trans-dec-2-enoyl-ACP => NAD + 8-methyl-decanoyl-ACP | cytosol | 1.3.1.0 | WANG_RS09610 | -
8-methyl-decanoyl-ACP:malonyl-[acyl-carrier-protein] C-acyltransferase (decarboxylating) | Malonyl-acyl-carrierprotein- + 8-methyl-decanoyl-ACP => CO2 + ACP + 10-methyl-3-oxo-dodecanoyl-ACP | cytosol | 2.3.1.0 | WANG_RS11585 and WANG_RS09560 and WANG_RS09580 | -
10-methyl-3-oxo-dodecanoyl-ACP:NADP+ oxidoreductase | NADPH + H+ + 10-methyl-3-oxo-dodecanoyl-ACP <=> NADP + 10-methyl-3-hydroxy-dodecanoyl-ACP | cytosol | 1.1.1.0 | WANG_RS09575 | -
10-methyl-3-hydroxy-dodecanoyl-ACP hydro-lyase | 10-methyl-3-hydroxy-dodecanoyl-ACP => H2O + 10-methyl-trans-dodec-2-enoyl-ACP | cytosol | 4.2.1.0 | - | -
10-methyl-trans-dodec-2-enoyl-ACP:NAD+ oxidoreductase (A-specific) | NADH + H+ + 10-methyl-trans-dodec-2-enoyl-ACP => NAD + 10-methyl-dodecanoyl-ACP | cytosol | 1.3.1.0 | WANG_RS09610 | -
10-methyl-dodecanoyl-ACP:malonyl-[acyl-carrier-protein] C-acyltransferase (decarboxylating) | Malonyl-acyl-carrierprotein- + 10-methyl-dodecanoyl-ACP => CO2 + ACP + 12-methyl-3-oxo-tetra-decanoyl-ACP | cytosol | 2.3.1.0 | WANG_RS11585 and WANG_RS09560 and WANG_RS09580 | -
12-methyl-3-oxo-tetra-decanoyl-ACP:NADP+ oxidoreductase | NADPH + H+ + 12-methyl-3-oxo-tetra-decanoyl-ACP <=> NADP + 12-methyl-3-hydroxy-tetra-decanoyl-ACP | cytosol | 1.1.1.0 | WANG_RS09575 | -
12-methyl-3-hydroxy-tetra-decanoyl-ACP hydro-lyase | 12-methyl-3-hydroxy-tetra-decanoyl-ACP => H2O + 12-methyl-trans-tetra-dec-2-enoyl-ACP | cytosol | 4.2.1.0 | - | -
12-methyl-trans-tetra-dec-2-enoyl-ACP:NAD+ oxidoreductase (A-specific) | NADH + H+ + 12-methyl-trans-tetra-dec-2-enoyl-ACP => NAD + 12-methyl-tetra-decanoyl-ACP | cytosol | 1.3.1.0 | WANG_RS09610 | -
12-methyl-tetra-decanoyl-ACP:malonyl-[acyl-carrier-protein] C-acyltransferase (decarboxylating) | Malonyl-acyl-carrierprotein- + 12-methyl-tetra-decanoyl-ACP => CO2 + ACP + 14-methyl-3-oxo-hexa-decanoyl-ACP | cytosol | 2.3.1.0 | WANG_RS11585 and WANG_RS09560 and WANG_RS09580 | -
14-methyl-3-oxo-hexa-decanoyl-ACP:NADP+ oxidoreductase | NADPH + H+ + 14-methyl-3-oxo-hexa-decanoyl-ACP <=> NADP + 14-methyl-3-hydroxy-hexa-decanoyl-ACP | cytosol | 1.1.1.0 | WANG_RS09575 | -
14-methyl-3-hydroxy-hexa-decanoyl-ACP hydro-lyase | 14-methyl-3-hydroxy-hexa-decanoyl-ACP => H2O + 14-methyl-trans-hexa-dec-2-enoyl-ACP | cytosol | 4.2.1.0 | - | -
14-methyl-trans-hexa-dec-2-enoyl-ACP:NAD+ oxidoreductase (A-specific) | NADH + H+ + 14-methyl-trans-hexa-dec-2-enoyl-ACP => NAD + 14-methyl-hexa-decanoyl-ACP | cytosol | 1.3.1.0 | WANG_RS09610 | -
DNA replication | => DNA replication | cytosol | - | WANG_RS06195 and WANG_RS06190 and WANG_RS08015 and WANG_RS03785 and WANG_RS00410 and WANG_RS03060 and WANG_RS00380 and WANG_RS03885 and WANG_RS07985 and WANG_RS06695 and WANG_RS08020 and WANG_RS03845 and WANG_RS01460 and WANG_RS04425 and WANG_RS02335 and WANG_RS02230 and WANG_RS01280 and WANG_RS08000 and WANG_RS03880 and WANG_RS11240 and WANG_RS02750 and WANG_RS07995 and WANG_RS03915 and WANG_RS11200 and WANG_RS03055 | -
aminopeptidase | H2O + gly-asp-L <=> Glycine + L-Aspartate | cytosol | 3.4.13.18 | WANG_RS05540 or WANG_RS02165 | -
Gly-Phe aminopeptidase | H2O + Gly-Phe <=> Glycine + L-Phenylalanine | cytosol | 3.4.11.2 | WANG_RS05540 or WANG_RS02165 | -
aminopeptidase | H2O + L-alanylglycine <=> Glycine + L-Alanine | cytosol | 3.4.13.18 | WANG_RS05540 or WANG_RS02165 | -
Gly-Try aminopeptidase | H2O + Gly-Tyr <=> Glycine + L-Tyrosine | cytosol | 3.4.11.2 | WANG_RS05540 or WANG_RS02165 | -
aminopeptidase | H2O + Gly-Gln <=> Glycine + L-Glutamine | cytosol | 3.4.13.18 | WANG_RS05540 or WANG_RS02165 | -
Gly-Cys aminopeptidase | H2O + Gly-Cys <=> Glycine + L-Cysteine | cytosol | 3.4.11.2 | WANG_RS05540 or WANG_RS02165 | -
methionyl aminopeptidase | H2O + gly-glu-L <=> L-Glutamate + Glycine | cytosol | - | WANG_RS05540 or WANG_RS02165 | -
10-Formyltetrahydrofolate:L-glutamate ligase (ADP-forming) | ATP + L-Glutamate + 10-Formyltetrahydrofolate => ADP + Phosphate + H+ + 10-Formyl-THF-L-glutamate | cytosol | 6.3.2.12, 6.3.2.17 | WANG_RS04645 | -
methionyl aminopeptidase | H2O + ala-L-glu-L <=> L-Glutamate + L-Alanine | cytosol | - | WANG_RS05540 or WANG_RS02165 | -
4-Hydroxy-L-glutamate:2-oxoglutarate aminotransferase | 2-Oxoglutarate + 4-Hydroxy-L-glutamate <=> L-Glutamate + 4-Hydroxy-2-oxoglutarate | cytosol | 2.6.1.23 | WANG_RS03510 | -
methionyl aminopeptidase | H2O + ala-L-Thr-L <=> L-Alanine + L-Threonine | cytosol | - | WANG_RS05540 or WANG_RS02165 | -
aminopeptidase | H2O + Ala-Gln <=> L-Alanine + L-Glutamine | cytosol | 3.4.13.18 | WANG_RS05540 or WANG_RS02165 | -
aminopeptidase | H2O + ala-L-asp-L <=> L-Alanine + L-Aspartate | cytosol | 3.4.13.18 | WANG_RS05540 or WANG_RS02165 | -
aminopeptidase | H2O + Ala-His <=> L-Alanine + L-Histidine | cytosol | 3.4.13.18 | WANG_RS05540 or WANG_RS02165 | -
methionyl aminopeptidase | H2O + H+ + met-L-ala-L <=> L-Alanine + L-Methionine | cytosol | - | WANG_RS05540 or WANG_RS02165 | -
aminopeptidase | H2O + Gly-Met <=> Glycine + L-Methionine | cytosol | 3.4.13.18 | WANG_RS05540 or WANG_RS02165 | -
Gly-Leu aminopeptidase | H2O + Gly-Leu <=> Glycine + L-Leucine | cytosol | 3.4.11.2 | WANG_RS05540 or WANG_RS02165 | -
methionyl aminopeptidase | H2O + gly-asn-L <=> Glycine + L-Asparagine | cytosol | - | WANG_RS05540 or WANG_RS02165 | -
para-aminobenzoate synthetase component II | L-Glutamine + Chorismate => Pyruvate + L-Glutamate + H+ + ABEE | cytosol | - | - | -
NAD kinase (dTTP) | NAD + TTP <=> NADP + H+ + dTDP | cytosol | 2.7.1.23 | WANG_RS05415 | -
methionyl aminopeptidase | H2O + gly-pro-L => Glycine + L-Proline | cytosol | - | WANG_RS05540 or WANG_RS02165 | -
NCAIR synthetase and NCAIR mutase | ATP + H2CO3 + AIR => ADP + Phosphate + H+ + 5'-Phosphoribosyl-4-carboxy-5-aminoimidazole | cytosol | - | WANG_RS08345 and WANG_RS08350 | -
14-methyl-trans-pentadec-2-enoyl-ACP:NAD+ oxidoreductase (A-specific) | NADH + H+ + 14-methyl-trans-pentadec-2-enoyl-ACP => NAD + 14-methyl-pentadecanoyl-ACP | cytosol | 1.3.1.0 | WANG_RS09610 | -
Acetyl-CoA:carbon-dioxide ligase (ADP-forming) | Acetyl-CoA + Carboxybiotin-carboxyl-carrier protein => Malonyl-CoA + Holo-[carboxylase] | cytosol | 6.4.1.2 | WANG_RS09600 and WANG_RS09605 | -
10-methyl-trans-undec-2-enoyl-ACP:NAD+ oxidoreductase (A-specific) | NADH + H+ + 10-methyl-trans-undec-2-enoyl-ACP => NAD + 10-methyl-undecanoyl-ACP | cytosol | 1.3.1.0 | WANG_RS09610 | -
10-methyl-undecanoyl-ACP:malonyl-[acyl-carrier-protein] C-acyltransferase (decarboxylating) | Malonyl-acyl-carrierprotein- + 10-methyl-undecanoyl-ACP => CO2 + ACP + 12-methyl-3-oxo-tridecanoyl-ACP | cytosol | 2.3.1.0 | WANG_RS11585 and WANG_RS09560 and WANG_RS09580 | -
12-methyl-3-oxo-tridecanoyl-ACP:NADP+ oxidoreductase | NADPH + H+ + 12-methyl-3-oxo-tridecanoyl-ACP <=> NADP + 12-methyl-3-hydroxy-tridecanoyl-ACP | cytosol | 1.1.1.0 | WANG_RS09575 | -
6-methyl-trans-hept-2-enoyl-ACP:NAD+ oxidoreductase (A-specific) | NADH + H+ + 6-methyl-trans-hept-2-enoyl-ACP => NAD + 6-methyl-heptanoyl-ACP | cytosol | 1.3.1.0 | WANG_RS09610 | -
6-methyl-heptanoyl-ACP:malonyl-[acyl-carrier-protein] C-acyltransferase (decarboxylating) | Malonyl-acyl-carrierprotein- + 6-methyl-heptanoyl-ACP => CO2 + ACP + 8-methyl-3-oxo-nonanoyl-ACP | cytosol | 2.3.1.0 | WANG_RS11585 and WANG_RS09560 and WANG_RS09580 | -
8-methyl-3-oxo-nonanoyl-ACP:NADP+ oxidoreductase | NADPH + H+ + 8-methyl-3-oxo-nonanoyl-ACP <=> NADP + 8-methyl-3-hydroxy-nonanoyl-ACP | cytosol | 1.1.1.0 | WANG_RS09575 | -
guanylate kinase (GMP:dATP) | H+ + dATP + GMP <=> GDP + dADP | cytosol | - | WANG_RS07145 and WANG_RS02220 | -
RNA transcription | => RNA transcription | cytosol | - | WANG_RS10250 and WANG_RS02755 and WANG_RS08030 and WANG_RS02500 and WANG_RS08945 and WANG_RS02385 and WANG_RS02330 and WANG_RS00110 and WANG_RS03825 and WANG_RS10255 and WANG_RS08940 | -
aminopeptidase | H2O + Ala-Leu => L-Alanine + L-Leucine | cytosol | 3.4.13.18 | WANG_RS05540 or WANG_RS02165 | -
isotetradecanoyl-lipoteichoic acid synthesis (n=24), linked, unsubstituted | 24 CDPglycerol + Diglucosyl-1,2 diisotetradecanoylglycerol <=> 24 CMP + 24 H+ + Isotetradecanoyllipoteichoic acid (n=24), linked, unsubstituted | cytosol | 2.7.8.12 | WANG_RS06225 | -
isotetradecanoyl-lipoteichoic acid synthesis (n=24), unlinked, D-alanine substituted | 24 ATP + 24 D-Alanine + Isotetradecanoyllipoteichoic acid (n=24), linked, unsubstituted => 24 PPi + 24 AMP + 48 H+ + Isotetradecanoyllipoteichoic acid (n=24), linked, D-alanine substituted | cytosol | - | WANG_RS08600 | -
isotetradecanoyl-lipoteichoic acid synthesis (n=24), linked, glucose substituted | 24 UDP-glucose + Isotetradecanoyllipoteichoic acid (n=24), linked, unsubstituted <=> 24 UDP + Isotetradecanoyllipoteichoic acid (n=24), linked, glucose substituted | cytosol | 2.4.1.52 | WANG_RS06245 and WANG_RS10900 | -
isotetradecanoyl-lipoteichoic acid synthesis (n=24), linked, N-acetylglucosamine substituted | 24 UDP-N-acetylglucosamine + Isotetradecanoyllipoteichoic acid (n=24), linked, unsubstituted <=> 24 UDP + Isotetradecanoyllipoteichoic acid (n=24), linked, N-acetyl-D-glucosamine | cytosol | 2.7.8.- | WANG_RS05325 | -
Protein biosynthesis | => Protein biosynthesis | cytosol | - | WANG_RS00075 and WANG_RS00065 and WANG_RS00145 and WANG_RS00115 and WANG_RS01490 and WANG_RS00070 and WANG_RS00140 and WANG_RS07970 and WANG_RS00025 and WANG_RS06170 and WANG_RS00015 and WANG_RS10270 and WANG_RS10225 and WANG_RS02705 and WANG_RS01615 and WANG_RS06175 and WANG_RS02880 and WANG_RS07980 and WANG_RS10290 and WANG_RS09910 and WANG_RS04650 and WANG_RS00285 and WANG_RS00100 and WANG_RS04760 and WANG_RS00095 and WANG_RS06180 and WANG_RS00050 and WANG_RS00305 and WANG_RS01575 and WANG_RS02740 and WANG_RS07990 and WANG_RS10280 and WANG_RS09930 and WANG_RS04540 and WANG_RS03930 and WANG_RS00040 and WANG_RS01485 and WANG_RS10265 and WANG_RS00350 and WANG_RS04005 and WANG_RS00005 and WANG_RS02390 and WANG_RS00060 and WANG_RS01570 and WANG_RS00625 and WANG_RS00045 and WANG_RS10295 and WANG_RS01020 and WANG_RS02160 and WANG_RS04010 and WANG_RS10205 and WANG_RS09820 and WANG_RS08025 and WANG_RS00055 and WANG_RS02235 and WANG_RS02375 and WANG_RS00245 and WANG_RS10285 and WANG_RS00105 and WANG_RS02745 and WANG_RS00010 and WANG_RS06600 and WANG_RS04420 and WANG_RS02155 and WANG_RS04415 and WANG_RS00355 and WANG_RS10145 and WANG_RS02275 and WANG_RS00240 and WANG_RS01200 and WANG_RS10305 and WANG_RS00035 and WANG_RS02450 and WANG_RS00030 and WANG_RS01465 and WANG_RS00020 and WANG_RS10300 | -
ATP:D-fructose 6-phosphotransferase | ATP + D-Fructose <=> ADP + H+ + D-fructose-6-phosphate | cytosol | 2.7.1.1, 2.7.1.4 | WANG_RS07945 | -
D-mannose-6-phosphate aldose-ketose-isomerase | D-mannose-6-phosphate <=> D-fructose-6-phosphate | cytosol | 5.3.1.8 | WANG_RS04980 | -
D-glucose-6-phosphate aldose-ketose-isomerase | D-glucose-6-phosphate <=> D-fructose-6-phosphate | cytosol | 5.3.1.9 | WANG_RS04950 | -
citrate oxaloacetate-lyase (forming acetate from the pro-S carboxymethyl group of citrate) | Citrate <=> Acetate + Oxaloacetate | cytosol | 4.1.3.6 | WANG_RS04085 or WANG_RS04080 or WANG_RS04090 | -
3-Oxooctodecanoyl-ACP:malonyl-[acyl-carrier-protein] C-acyltransferase (decarboxylating) | hexadecanoyl-acp + Malonyl-acyl-carrierprotein- => CO2 + ACP + 3-Oxooctodecanoyl-ACP | cytosol | 2.3.1.0 | WANG_RS11585 and WANG_RS09580 and WANG_RS09560 | -
3-Hydroxyoctodecanoyl-ACP:NADP+ oxidoreductase | NADPH + H+ + 3-Oxooctodecanoyl-ACP <=> NADP + 3-Hydroxyoctodecanoyl-ACP | cytosol | 1.1.1.0 | WANG_RS09575 | -
rxn04132 | H2O + 5-Hydroxyisourate => CO2 + H+ + (R)-Allantoin | cytosol | - | - | -
anteisopentadecanoyl-lipoteichoic acid synthesis (n=24), linked, unsubstituted | 24 CDPglycerol + Diglucosyl-1,2 dianteisopentadecanoylglycerol <=> 24 CMP + 24 H+ + Anteisopentadecanoyllipoteichoic acid (n=24), linked, unsubstituted | cytosol | 2.7.8.12 | WANG_RS06225 | -
anteisopentadecanoyl-lipoteichoic acid synthesis (n=24), linked, N-acetylglucosamine substituted | 24 UDP-N-acetylglucosamine + Anteisopentadecanoyllipoteichoic acid (n=24), linked, unsubstituted <=> 24 UDP + Anteisopentadecanoyllipoteichoic acid (n=24), linked, N-acetyl-D-glucosamine | cytosol | 2.7.8.- | WANG_RS05325 | -
anteisopentadecanoyl-lipoteichoic acid synthesis (n=24), linked, glucose substituted | 24 UDP-glucose + Anteisopentadecanoyllipoteichoic acid (n=24), linked, unsubstituted <=> 24 UDP + Anteisopentadecanoyllipoteichoic acid (n=24), linked, glucose substituted | cytosol | 2.4.1.52 | WANG_RS06245 and WANG_RS10900 | -
anteisopentadecanoyl-lipoteichoic acid synthesis (n=24), unlinked, D-alanine substituted | 24 ATP + 24 D-Alanine + Anteisopentadecanoyllipoteichoic acid (n=24), linked, unsubstituted => 24 PPi + 24 AMP + 47 H+ + Anteisopentadecanoyllipoteichoic acid (n=24), linked, D-alanine substituted | cytosol | - | WANG_RS08600 | -
beta-glucosidase (methyl-alpha-D-glucoside) | H2O + alpha-Methyl-D-glucoside <=> D-Glucose + Methanol | cytosol | 3.2.1.21 | WANG_RS04225 | -
beta-glucosidase | H2O + beta-Methylglucoside <=> D-Glucose + Methanol | cytosol | 3.2.1.21 | WANG_RS04225 | -
4-methyl-trans-pent-2-enoyl-ACP:NAD+ oxidoreductase (A-specific) | NADH + H+ + 4-methyl-trans-pent-2-enoyl-ACP => NAD + 4-methyl-pentanoyl-ACP | cytosol | 1.3.1.0 | WANG_RS09610 | -
4-methyl-pentanoyl-ACP:malonyl-[acyl-carrier-protein] C-acyltransferase (decarboxylating) | Malonyl-acyl-carrierprotein- + 4-methyl-pentanoyl-ACP => CO2 + ACP + 6-methyl-3-oxo-heptanoyl-ACP | cytosol | 2.3.1.0 | WANG_RS11585 and WANG_RS09560 and WANG_RS09580 | -
6-methyl-3-oxo-heptanoyl-ACP:NADP+ oxidoreductase | NADPH + H+ + 6-methyl-3-oxo-heptanoyl-ACP <=> NADP + 6-methyl-3-hydroxy-heptanoyl-ACP | cytosol | 1.1.1.0 | WANG_RS09575 | -
12-methyl-trans-tridec-2-enoyl-ACP:NAD+ oxidoreductase (A-specific) | NADH + H+ + 12-methyl-trans-tridec-2-enoyl-ACP => NAD + 12-methyl-tridecanoyl-ACP | cytosol | 1.3.1.0 | WANG_RS09610 | -
12-methyl-tridecanoyl-ACP:malonyl-[acyl-carrier-protein] C-acyltransferase (decarboxylating) | Malonyl-acyl-carrierprotein- + 12-methyl-tridecanoyl-ACP => CO2 + ACP + 14-methyl-3-oxo-pentadecanoyl-ACP | cytosol | 2.3.1.0 | WANG_RS09580 and WANG_RS09560 and WANG_RS11585 | -
14-methyl-3-oxo-pentadecanoyl-ACP:NADP+ oxidoreductase | NADPH + H+ + 14-methyl-3-oxo-pentadecanoyl-ACP <=> NADP + 14-methyl-3-hydroxy-pentadecanoyl-ACP | cytosol | 1.1.1.0 | WANG_RS09575 | -
glycerol-3-phosphate: acyl-coa acyltransferase (16:0) | H+ + Glycerol-3-phosphate + Palmitoyl-CoA => CoA + 1-hexadecanoyl-sn-glycerol 3-phosphate | cytosol | 2.3.1.15 | WANG_RS02295 and WANG_RS03065 | -
palmitoyl-1-acylglycerol-3-phosphate O-acyltransferase | Palmitoyl-CoA + 1-hexadecanoyl-sn-glycerol 3-phosphate => CoA + 1,2-dihexadecanoyl-sn-glycerol 3-phosphate | cytosol | 2.3.1.51 | WANG_RS02440 | -
isopentadecanoyl-lipoteichoic acid synthesis (n=24), linked, unsubstituted | 24 CDPglycerol + Diglucosyl-1,2 diisopentadecanoylglycerol <=> 24 CMP + 24 H+ + Isopentadecanoyllipoteichoic acid (n=24), linked, unsubstituted | cytosol | 2.7.8.12 | WANG_RS06225 | -
isopentadecanoyl-lipoteichoic acid synthesis (n=24), linked, glucose substituted | 24 UDP-glucose + Isopentadecanoyllipoteichoic acid (n=24), linked, unsubstituted <=> 24 UDP + Isopentadecanoyllipoteichoic acid (n=24), linked, glucose substituted | cytosol | 2.4.1.52 | WANG_RS06245 and WANG_RS10900 | -
isopentadecanoyl-lipoteichoic acid synthesis (n=24), unlinked, D-alanine substituted | 24 ATP + 24 D-Alanine + Isopentadecanoyllipoteichoic acid (n=24), linked, unsubstituted => 24 PPi + 24 AMP + 48 H+ + Isopentadecanoyllipoteichoic acid (n=24), linked, D-alanine substituted | cytosol | - | WANG_RS08600 | -
isopentadecanoyl-lipoteichoic acid synthesis (n=24), linked, N-acetylglucosamine substituted | 24 UDP-N-acetylglucosamine + Isopentadecanoyllipoteichoic acid (n=24), linked, unsubstituted <=> 24 UDP + Isopentadecanoyllipoteichoic acid (n=24), linked, N-acetyl-D-glucosamine | cytosol | 2.7.8.- | WANG_RS05325 | -
Dihydrolipoamide:NAD+ oxidoreductase | NAD + Dihydrolipoamide <=> NADH + H+ + Lipoamide | cytosol | 1.8.1.4 | WANG_RS03210 | -
6-phospho-beta-D-glucosyl-(1->4)-D-glucose 6-phosphoglucohydrolase | H2O + cellobiose 6-phoshate => D-Glucose + D-glucose-6-phosphate | cytosol | 3.2.1.86 | WANG_RS04225 | -
8-methyl-trans-non-2-enoyl-ACP:NAD+ oxidoreductase (A-specific) | NADH + H+ + 8-methyl-trans-non-2-enoyl-ACP => NAD + 8-methyl-nonanoyl-ACP | cytosol | 1.3.1.0 | WANG_RS09610 | -
8-methyl-nonanoyl-ACP:malonyl-[acyl-carrier-protein] C-acyltransferase (decarboxylating) | Malonyl-acyl-carrierprotein- + 8-methyl-nonanoyl-ACP => CO2 + ACP + 10-methyl-3-oxo-undecanoyl-ACP | cytosol | 2.3.1.0 | WANG_RS09580 and WANG_RS09560 and WANG_RS11585 | -
10-methyl-3-oxo-undecanoyl-ACP:NADP+ oxidoreductase | NADPH + H+ + 10-methyl-3-oxo-undecanoyl-ACP <=> NADP + 10-methyl-3-hydroxy-undecanoyl-ACP | cytosol | 1.1.1.0 | WANG_RS09575 | -
myristoyl-lipoteichoic acid synthesis (n=24), linked, unsubstituted | 24 CDPglycerol + Diglucosyl-1,2 dimyristoylglycerol <=> 24 CMP + 24 H+ + Myristoyllipoteichoic acid (n=24), linked, unsubstituted | cytosol | 2.7.8.12 | WANG_RS06225 | -
myristoyl-lipoteichoic acid synthesis (n=24), unlinked, D-alanine substituted | 24 ATP + 24 D-Alanine + Myristoyllipoteichoic acid (n=24), linked, unsubstituted => 24 PPi + 24 AMP + 50 H+ + Myristoyllipoteichoic acid (n=24), linked, D-alanine substituted | cytosol | - | WANG_RS08600 | -
myristoyl-lipoteichoic acid synthesis (n=24), linked, glucose substituted | 24 UDP-glucose + Myristoyllipoteichoic acid (n=24), linked, unsubstituted <=> 24 UDP + Myristoyllipoteichoic acid (n=24), linked, glucose substituted | cytosol | 2.4.1.52 | WANG_RS06245 and WANG_RS10900 | -
myristoyl-lipoteichoic acid synthesis (n=24), linked, N-acetylglucosamine substituted | 24 UDP-N-acetylglucosamine + Myristoyllipoteichoic acid (n=24), linked, unsubstituted <=> 24 UDP + Myristoyllipoteichoic acid (n=24), linked, N-acetyl-D-glucosamine | cytosol | 2.7.8.- | WANG_RS05325 | -
1,4-alpha-glucan-branching enzyme | Phosphate + Glycogen <=> Glucose-1-phosphate + glycogen(n-1) | cytosol | - | WANG_RS05240 | -
CDP-glycerol:poly(glycerophosphate) glycerophosphotransferase | 45 CDPglycerol + N-Acetyl-beta-D-mannosaminyl-1,4-N-acetyl-D- glucosaminyldiphosphoundecaprenol <=> 45 CMP + 45 H+ + Prenol-45n teichoic acid | cytosol | 2.7.8.12 | WANG_RS06225 | -
Poly(glycerol-phosphate) alpha-glucosyltransferase | 45 UDP-glucose + Prenol-45n teichoic acid <=> 45 UDP + Prenol-45n teichoic acid-glucose substituted | cytosol | 2.4.1.52 | WANG_RS06245 and WANG_RS10900 | -
D-alanine-poly(phosphoribitol) ligase | 45 ATP + 45 D-Alanine + Prenol-45n teichoic acid => 45 PPi + 45 AMP + 90 H+ + Prenol-45n teichoic acid-alanine substituted | cytosol | 6.1.1.13 | WANG_RS08595 and WANG_RS08590 and WANG_RS08600 and WANG_RS08585 | -
rxn04133 | H2O + 5-Hydroxyisourate => CO2 + H+ + Allantoin | cytosol | - | - | -
palmitoyl-lipoteichoic acid synthesis (n=24), linked, unsubstituted | 24 CDPglycerol + Diglucosyl-1,2 dipalmitoylglycerol <=> 24 CMP + 24 H+ + Palmitoyllipoteichoic acid (n=24), linked, unsubstituted | cytosol | 2.7.8.12 | WANG_RS06225 | -
palmitoyl-lipoteichoic acid synthesis (n=24), linked, glucose substituted | 24 UDP-glucose + Palmitoyllipoteichoic acid (n=24), linked, unsubstituted <=> 24 UDP + Palmitoyllipoteichoic acid (n=24), linked, glucose substituted | cytosol | 2.4.1.52 | WANG_RS06245 and WANG_RS10900 | -
palmitoyl-lipoteichoic acid synthesis (n=24), linked, N-acetylglucosamine substituted | 24 UDP-N-acetylglucosamine + Palmitoyllipoteichoic acid (n=24), linked, unsubstituted <=> 24 UDP + Palmitoyllipoteichoic acid (n=24), linked, N-acetyl-D-glucosamine | cytosol | 2.7.8.- | WANG_RS05325 | -
palmitoyl-lipoteichoic acid synthesis (n=24), unlinked, D-alanine substituted | 24 ATP + 24 D-Alanine + Palmitoyllipoteichoic acid (n=24), linked, unsubstituted => 24 PPi + 24 AMP + 48 H+ + Palmitoyllipoteichoic acid (n=24), linked, D-alanine substituted | cytosol | - | WANG_RS08600 | -
trans-Octodec-2-enoyl-ACP:NAD+ oxidoreductase (A-specific) | NADH + H+ + trans-Octodec-2-enoyl-ACP => NAD + Octodecanoyl-ACP | cytosol | 1.3.1.0 | WANG_RS09610 | -
2-octaprenyl-6-methoxyphenol hydroxylase | O2 + 2-Octaprenyl-6-methoxyphenol => H2O + 2-Octaprenyl-6-methoxy-1,4-benzoquinone | cytosol | - | - | -
rxn12008 | Isopentenyldiphosphate + all-trans-Heptaprenyl diphosphate => PPi + H+ + Farnesylfarnesylgeraniol | cytosol | 2.5.1.- | - | -
coproporphyrinogen oxidase | 2 O2 + 2 H+ + CoproporphyrinogenIII => 2 CO2 + 2 H2O2 + ProtoporphyrinogenIX | cytosol | - | - | -
stearoyl-UDP-glucosyltransferase (monoglucosyl) | UDP-glucose + 1,2-Diacyl-sn-glycerol dioctadecanoyl => UDP + Monoglucosyl-1,2 distearoylglycerol | cytosol | - | - | -
stearoyl-UDP-glucosyltransferase (diglucosyl) | UDP-glucose + Monoglucosyl-1,2 distearoylglycerol => UDP + Diglucosyl-1,2 distearoylglycerol | cytosol | - | - | -
stearoyl-lipoteichoic acid synthesis (n=24), linked, unsubstituted | 24 CDPglycerol + Diglucosyl-1,2 distearoylglycerol <=> 24 CMP + 24 H+ + Stearoyllipoteichoic acid (n=24), linked, unsubstituted | cytosol | 2.7.8.12 | WANG_RS06225 | -
stearoyl-lipoteichoic acid synthesis (n=24), linked, N-acetylglucosamine substituted | 24 UDP-N-acetylglucosamine + Stearoyllipoteichoic acid (n=24), linked, unsubstituted <=> 24 UDP + Stearoyllipoteichoic acid (n=24), linked, N-acetyl-D-glucosamine | cytosol | 2.7.8.- | WANG_RS05325 | -
stearoyl-lipoteichoic acid synthesis (n=24), linked, glucose substituted | 24 UDP-glucose + Stearoyllipoteichoic acid (n=24), linked, unsubstituted <=> 24 UDP + Stearoyllipoteichoic acid (n=24), linked, glucose substituted | cytosol | 2.4.1.52 | WANG_RS06245 and WANG_RS10900 | -
stearoyl-lipoteichoic acid synthesis (n=24), unlinked, D-alanine substituted | 24 ATP + 24 D-Alanine + Stearoyllipoteichoic acid (n=24), linked, unsubstituted => 24 PPi + 24 AMP + 48 H+ + Stearoyllipoteichoic acid (n=24), linked, D-alanine substituted | cytosol | - | WANG_RS08600 | -
4-hydroxy-benzyl-alcohol dehydrogenase | NAD + 4-Hydroxy-benzylalcohol => NADH + H+ + p-Hydroxybenzaldehyde | cytosol | - | - | -
(S)-2-methylbutanoyl-CoA:oxygen 2,3-oxidoreductase | 2 H2O + 2 Tiglyl-CoA => O2 + 2 2-Methylbutyryl-CoA | cytosol | 1.3.99.2 | - | -
TECA4S | H2O + 30 UDP-glucose + 30 UDP-N-acetyl-D-galactosamine => 30 UDP + 30 H+ + 30 UMP + tcam | cytosol | - | - | -
alpha-D-Glucose-1-phosphate:alpha-D-glucose-1-phosphate 4-alpha-D-glucosyltransferase (dephosphorylating) | 2 Phosphate + Maltose => H2O + 2 Glucose-1-phosphate | cytosol | 2.4.1.139 | - | -
Adenosine 3',5'-bisphosphate 3'-phosphohydrolase | H2O + Adenosine 3-5-bisphosphate => Phosphate + AMP | cytosol | 3.1.3.7 | - | -
2-octaprenylphenol hydroxylase | O2 + 2 2-Octaprenylphenol => 2 2-Octaprenyl-6-hydroxyphenol | cytosol | - | - | -
Methyltransferase | S-Adenosyl-L-methionine + Tetrahydropteroyltri-L-glutamate => S-Adenosyl-homocysteine + H+ + 5-Methyltetrahydropteroyltri-L-glutamate | cytosol | 2.1.1.- | WANG_RS09660 | -
peptide-methionine:thioredoxin-disulfide S-oxidoreductase | H2O + trdox + Peptide-L-methionine <=> trdrd + Peptide-L-methionine (R)-S-oxide | cytosol | 1.8.4.12 | WANG_RS01980 | -
hydrogen peroxide reductase (thioredoxin) | H2O2 + trdrd => 2 H2O + trdox | cytosol | 1.11.1.- | WANG_RS00650 | -
Spermidine synthase | S-Adenosyl-L-methionine + Putrescine => CO2 + 5-Methylthioadenosine + Spermidine | cytosol | - | - | -
S-Adenosyl-L-methionine hydrolase | H+ + 5-Methylthioadenosine + L-Homoserine => H2O + S-Adenosyl-L-methionine | cytosol | 3.3.1.2 | - | -